One subsystem of AGORA2 Pseudomonas aeruginosa 152504, a genome-scale metabolic model of Pseudomonas aeruginosa 152504, version 2.01: 12 reactions and 19 genes.
Reactions are grouped by the subsystem they have in other AGORA2 strains.

1. acyl-CoA dehydrogenase (hexanoyl-CoA), EC 1.3.8.1
   proton + trans-Hex-2-enoyl-CoA + Nicotinamide adenine dinucleotide - reduced <-> Hexanoyl-CoA (n-C6:0CoA) + Nicotinamide adenine dinucleotide  (cytoplasm)
   Genes: PA15_RS30345 or PA15_RS28725 or PA15_RS01910 or PA15_RS26090

2. (R)-3-Hydroxybutanoate:NAD+ oxidoreductase, EC 1.1.1.30
   (R)-3-hydroxybutyrate + Nicotinamide adenine dinucleotide <-> Acetoacetate + proton + Nicotinamide adenine dinucleotide - reduced  (cytoplasm)
   Genes: PA15_RS28665

3. R R butanediol dehydrogenase, EC 1.1.1.4
   R R 2 3 Butanediol + Nicotinamide adenine dinucleotide <-> (R)-Acetoin + proton + Nicotinamide adenine dinucleotide - reduced  (cytoplasm)
   Genes: PA15_RS09295

4. acetoin dehydrogenase complex, EC 2.3.1.190
   (R)-Acetoin + Coenzyme A + Nicotinamide adenine dinucleotide <-> Acetaldehyde + Acetyl-CoA + proton + Nicotinamide adenine dinucleotide - reduced  (cytoplasm)
   Genes: unknown gene and PA15_RS09280 and PA15_RS09290 and PA15_RS09285

5. Acetyl-CoA:butyrate-CoA transferase, EC 2.8.3.8
   Acetyl-CoA + Butyrate -> Acetate + Butanoyl-CoA  (cytoplasm)

6. acyl-CoA dehydrogenase (butanoyl-CoA), EC 1.3.8.1
   crotonoyl-CoA(4-) + proton + Nicotinamide adenine dinucleotide - reduced <-> Butanoyl-CoA + Nicotinamide adenine dinucleotide  (cytoplasm)
   Genes: PA15_RS28725 or PA15_RS30345 or PA15_RS26090 or PA15_RS01910 or PA15_RS24285 or PA15_RS16905 or PA15_RS00460 or PA15_RS26580

7. acyl-CoA dehydrogenase (butanoyl-CoA)
   Butanoyl-CoA + Flavin adenine dinucleotide oxidized -> crotonoyl-CoA(4-) + Flavin adenine dinucleotide reduced  (cytoplasm)

8. glutaryl-CoA dehydrogenase, EC 1.3.8.6
   Flavin adenine dinucleotide oxidized + glutaryl-CoA(5-) + proton -> crotonoyl-CoA(4-) + Carbon dioxide + Flavin adenine dinucleotide reduced  (cytoplasm)

9. Hydroxymethylglutaryl-CoA lyase, EC 4.1.3.4
   Hydroxymethylglutaryl-CoA -> Acetoacetate + Acetyl-CoA  (cytoplasm)
   Genes: PA15_RS28705

10. acetoacetyl-CoA reductase reversible
   Acetoacetyl-CoA + proton + Nicotinamide adenine dinucleotide phosphate - reduced -> (S)-3-hydroxybutanoyl-CoA(4-) + Nicotinamide adenine dinucleotide phosphate  (cytoplasm)
   Genes: PA15_RS19620 or PA15_RS26565

11. (S)-3-Hydroxybutanoyl-coa[c] 3-epimerase, EC 5.1.2.3
   (S)-3-hydroxybutanoyl-CoA(4-) <-> (R)-3-hydroxybutanoyl-CoA(4-)  (cytoplasm)
   Genes: PA15_RS03510 or PA15_RS27140 or PA15_RS25575

12. (S,S)-Butane-2,3-diol:NAD+ oxidoreductase, EC 1.1.1.76
   (S,S)-2,3-Butanediol + Nicotinamide adenine dinucleotide <-> (S)-Acetoin + proton + Nicotinamide adenine dinucleotide - reduced  (cytoplasm)
   Genes: PA15_RS09295

Subsystem: Butanoate metabolism